One subsystem of SRR9221904.asm1 (Gibbons-Lab/2021_microbiome_course_data), a genome-scale metabolic model of an organism or community that the file does not name: 6 reactions and 6 genes.
The model file names no subsystems; reactions are grouped by the subsystem or pathway that their identifiers have in BiGG, VMH, KEGG or MetaCyc, so a group may be only a fragment of its pathway.

- Choline + NADP+ → Betaine aldehyde + H+ + NADPH in the cytosol. CHOLD3, encoded by k79_100_32 or k79_28_55.
- Betaine aldehyde + H2O + NAD+ → Glycine betaine + 2 H+ + NADH in the cytosol. Betaine-aldehyde dehydrogenase (EC 1.2.1.8), encoded by k79_30_63.
- L-Serine → 2-aminoprop-2-enoate + H2O + H+ in the cytosol. SERDA, encoded by k79_104_41.
- 2-aminoprop-2-enoate + H2O + H+ → Ammonium + Pyruvate in the cytosol. APDH, no gene assigned.
- L-Serine ⇌ D-Serine in the cytosol. Serine racemase (EC 5.1.1.10, 5.1.1.18), encoded by k79_51_17.
- L-Serine → H+ + Ammonia + Pyruvate in the cytosol. L-serine ammonia-lyase (EC 4.3.1.15, 4.3.1.17, 4.3.1.19), encoded by k79_101_15.

Subsystem: Glycine, serine and threonine metabolism